Biosynthesis of cofactors - Hyphomicrobium sp. MC1 (part 2 of 2)
KEGG pathway hmc01240
Organism: Hyphomicrobium sp. MC1 (Prokaryotes > Bacteria > Alphaproteobacteria > Hyphomicrobium)
Projected from a reference pathway through KEGG orthologs, so not all of it need apply to this organism.

[Pimeloyl-ACP biosynthesis, BioC-BioH pathway, malonyl-ACP => pimeloyl-ACP (module M00572, partly present)]
6) Glutaryl-[acp] methyl ester => 3-Ketopimeloyl-[acp] methyl ester. Glutaryl-[acp] methyl ester + Malonyl-[acyl-carrier protein] <=> 3-Ketopimeloyl-[acp] methyl ester + CO2 + Acyl-carrier protein (R10119, EC 2.3.1.179, 2.3.1.41). Catalysed by 3-oxoacyl-[acyl-carrier-protein] synthase I: fabB; 3-oxoacyl-[acyl-carrier-protein] synthase II: fabF.
7) 3-Ketopimeloyl-[acp] methyl ester => 3-Hydroxypimeloyl-[acp] methyl ester. 3-Ketopimeloyl-[acp] methyl ester + NADPH + H+ <=> 3-Hydroxypimeloyl-[acp] methyl ester + NADP+ (R10120, EC 1.1.1.100). Catalysed by 3-oxoacyl-[acyl-carrier protein] reductase: HYPMC_0036, HYPMC_0653, fabG, HYPMC_2229, HYPMC_3781, HYPMC_3790.
8) 3-Hydroxypimeloyl-[acp] methyl ester => Enoylpimeloyl-[acp] methyl ester. 3-Hydroxypimeloyl-[acp] methyl ester <=> Enoylpimeloyl-[acp] methyl ester + H2O (R10121, EC 4.2.1.59). Catalysed by 3-hydroxyacyl-[acyl-carrier-protein] dehydratase: fabZ.
9) Enoylpimeloyl-[acp] methyl ester => Pimeloyl-[acyl-carrier protein] methyl ester. Enoylpimeloyl-[acp] methyl ester + NADPH + H+ <=> Pimeloyl-[acyl-carrier protein] methyl ester + NADP+ (R10122, EC 1.3.1.10). Catalysed by enoyl-[acyl-carrier protein] reductase I: fabI.
10) Pimeloyl-[acyl-carrier protein] methyl ester => Pimeloyl-[acyl-carrier protein]. Reaction R09725. No gene is listed for this step.

[Tetrahydrofolate biosynthesis, mediated by ribA and trpF, GTP => THF (module M00840, partly present)]
1) GTP => 2,5-Diamino-6-(5-phospho-D-ribosylamino)pyrimidin-4(3H)-one. Reaction R00425 (HYPMC_2279, HYPMC_2603, ribAB), as in step 1 of module M00125.
2) 2,5-Diamino-6-(5-phospho-D-ribosylamino)pyrimidin-4(3H)-one => Dihydroneopterin phosphate. Reaction R11072. No gene is listed for this step.
3) Dihydroneopterin phosphate => 7,8-Dihydroneopterin. Reaction R04621. No gene is listed for this step.
4) 7,8-Dihydroneopterin => 6-(Hydroxymethyl)-7,8-dihydropterin. 7,8-Dihydroneopterin <=> Glycolaldehyde + 6-(Hydroxymethyl)-7,8-dihydropterin (R03504, EC 4.1.2.25). Catalysed by 7,8-dihydroneopterin aldolase/epimerase/oxygenase: HYPMC_1617.
5) 6-(Hydroxymethyl)-7,8-dihydropterin => 6-Hydroxymethyl-7,8-dihydropterin diphosphate. ATP + 6-(Hydroxymethyl)-7,8-dihydropterin <=> AMP + 6-Hydroxymethyl-7,8-dihydropterin diphosphate (R03503, EC 2.7.6.3). Catalysed by 2-amino-4-hydroxy-6-hydroxymethyldihydropteridine diphosphokinase: folK (HYPMC_1632).
6) From the product of step 4: 6-(Hydroxymethyl)-7,8-dihydropterin => Dihydropteroate. 6-(Hydroxymethyl)-7,8-dihydropterin + 4-Aminobenzoate <=> Dihydropteroate + H2O (R03066, EC 2.5.1.15). Catalysed by dihydropteroate synthase: HYPMC_1020.
7) From the product of step 5: 6-Hydroxymethyl-7,8-dihydropterin diphosphate => Dihydropteroate. 6-Hydroxymethyl-7,8-dihydropterin diphosphate + 4-Aminobenzoate <=> Diphosphate + Dihydropteroate (R03067, EC 2.5.1.15). Catalysed by dihydropteroate synthase: HYPMC_1020.
8) Dihydropteroate => Dihydrofolate. ATP + Dihydropteroate + L-Glutamate <=> ADP + Orthophosphate + Dihydrofolate (R02237, EC 6.3.2.12, 6.3.2.17). Catalysed by dihydrofolate synthase / folylpolyglutamate synthase: folC (HYPMC_0548).
9) Dihydrofolate <=> Tetrahydrofolate. Tetrahydrofolate + NAD+ <=> Dihydrofolate + NADH + H+ (R00936, EC 1.5.1.3). Catalysed by dihydrofolate reductase: dfrA (HYPMC_3890). Alternatively: Tetrahydrofolate + NADP+ <=> Dihydrofolate + NADPH + H+ (R00939, EC 1.5.1.3). Catalysed by dihydrofolate reductase: dfrA.

[De novo pyrimidine biosynthesis, glutamine (+ PRPP) => UMP (module M00051, partly present)]
1) L-Glutamine => Carbamoyl phosphate. 2 ATP + L-Glutamine + HCO3- + H2O <=> 2 ADP + Orthophosphate + L-Glutamate + Carbamoyl phosphate (R00575, EC 6.3.5.5). Catalysed by carbamoyl-phosphate synthase large subunit: carB (HYPMC_2133); carbamoyl-phosphate synthase small subunit: carA (HYPMC_2138).
2) Carbamoyl phosphate => N-Carbamoyl-L-aspartate. Carbamoyl phosphate + L-Aspartate <=> Orthophosphate + N-Carbamoyl-L-aspartate (R01397, EC 2.1.3.2). Catalysed by aspartate carbamoyltransferase catalytic subunit: pyrB (HYPMC_1131).
3) N-Carbamoyl-L-aspartate => (S)-Dihydroorotate. (S)-Dihydroorotate + H2O <=> N-Carbamoyl-L-aspartate (R01993, EC 3.5.2.3). Catalysed by dihydroorotase: pyrC (HYPMC_1130), pyrC (HYPMC_2969).
4) (S)-Dihydroorotate => Orotate. (S)-Dihydroorotate + Quinone <=> Orotate + Hydroquinone (R01868, EC 1.3.5.2). Catalysed by dihydroorotate dehydrogenase: pyrD (HYPMC_0815).
5) Orotate + 5-Phospho-alpha-D-ribose 1-diphosphate => Orotidine 5'-phosphate. Orotidine 5'-phosphate + Diphosphate <=> Orotate + 5-Phospho-alpha-D-ribose 1-diphosphate (R01870, EC 2.4.2.10). Catalysed by orotate phosphoribosyltransferase: pyrE (HYPMC_0570).
6) Orotidine 5'-phosphate => UMP. Orotidine 5'-phosphate <=> UMP + CO2 (R00965, EC 4.1.1.23). Catalysed by orotidine-5'-phosphate decarboxylase: pyrF (HYPMC_4695).

[Ubiquinone biosynthesis, prokaryotes, chorismate (+ polyprenyl-PP) => ubiquinol (module M00117, partly present)]
1) Chorismate <=> 4-Hydroxybenzoate. Reaction R01302. No gene is listed for this step.
2) 4-Hydroxybenzoate + all-trans-Polyprenyl diphosphate => 4-Hydroxy-3-polyprenylbenzoate. all-trans-Polyprenyl diphosphate + 4-Hydroxybenzoate <=> 4-Hydroxy-3-polyprenylbenzoate + Diphosphate (R05000, EC 2.5.1.39). Catalysed by 4-hydroxybenzoate polyprenyltransferase: ubiA (HYPMC_3821).
3) 4-Hydroxy-3-polyprenylbenzoate => 2-Polyprenylphenol. 2-Polyprenylphenol + CO2 <=> 4-Hydroxy-3-polyprenylbenzoate (R04985, EC 4.1.1.98). Catalysed by flavin prenyltransferase: ubiX (HYPMC_0267), ubiX (HYPMC_3365).
4) 2-Polyprenylphenol => 2-Polyprenyl-6-hydroxyphenol. Reaction R08768. No gene is listed for this step.
5) 2-Polyprenyl-6-hydroxyphenol => 2-Polyprenyl-6-methoxyphenol. 2-Polyprenyl-6-hydroxyphenol + S-Adenosyl-L-methionine <=> 2-Polyprenyl-6-methoxyphenol + S-Adenosyl-L-homocysteine (R08769, EC 2.1.1.222). Catalysed by 2-polyprenyl-6-hydroxyphenyl methylase / 3-demethylubiquinone-9 3-methyltransferase: ubiG (HYPMC_4902).
6) 2-Polyprenyl-6-methoxyphenol => 2-Methoxy-6-all-trans-polyprenyl-1,4-benzoquinol. 2-Polyprenyl-6-methoxyphenol + Oxygen <=> 2-Methoxy-6-all-trans-polyprenyl-1,4-benzoquinol + H2O (R12658, EC 1.14.13.-). Catalysed by 2-octaprenyl-6-methoxyphenol hydroxylase: HYPMC_2090, HYPMC_4616.
7) 2-Methoxy-6-all-trans-polyprenyl-1,4-benzoquinol => 5-Methoxy-2-methyl-3-(all-trans-polyprenyl)benzene-1,4-diol. S-Adenosyl-L-methionine + 2-Methoxy-6-all-trans-polyprenyl-1,4-benzoquinol <=> S-Adenosyl-L-homocysteine + 5-Methoxy-2-methyl-3-(all-trans-polyprenyl)benzene-1,4-diol (R09737, EC 2.1.1.201). Catalysed by demethylmenaquinone methyltransferase / 2-methoxy-6-polyprenyl-1,4-benzoquinol methylase: ubiE (HYPMC_4946).
8) 5-Methoxy-2-methyl-3-(all-trans-polyprenyl)benzene-1,4-diol => 3-Demethylubiquinol. Reaction R12067. No gene is listed for this step.
9) 3-Demethylubiquinol => Ubiquinol. S-Adenosyl-L-methionine + 3-Demethylubiquinol <=> S-Adenosyl-L-homocysteine + Ubiquinol (R12657, EC 2.1.1.64). Catalysed by 2-polyprenyl-6-hydroxyphenyl methylase / 3-demethylubiquinone-9 3-methyltransferase: ubiG.

[Thiamine biosynthesis, prokaryotes, AIR (+ DXP/glycine) => TMP/TPP (module M00895, partly present)]
1) Sulfur-carrier protein => Adenylyl-[sulfur-carrier protein]. Reaction R07459. No gene is listed for this step.
2) Adenylyl-[sulfur-carrier protein] => Thiocarboxy-[sulfur-carrier protein]. Reaction R07461. No gene is listed for this step.
3) New starting compound: Glycine => Iminoglycine. Glycine + Oxygen <=> Iminoglycine + Hydrogen peroxide (R07463, EC 1.4.3.19). Catalysed by glycine oxidase: thiO (HYPMC_0729).
4) 1-Deoxy-D-xylulose 5-phosphate + Iminoglycine + Thiocarboxy-[sulfur-carrier protein] => 2-[(2R,5Z)-2-Carboxy-4-methylthiazol-5(2H)-ylidene]ethyl phosphate. 1-Deoxy-D-xylulose 5-phosphate + Iminoglycine + Thiocarboxy-[sulfur-carrier protein] <=> 2-[(2R,5Z)-2-Carboxy-4-methylthiazol-5(2H)-ylidene]ethyl phosphate + Sulfur-carrier protein + 2 H2O (R10247, EC 2.8.1.10). Catalysed by thiazole synthase: thiG (HYPMC_0733).
5) 2-[(2R,5Z)-2-Carboxy-4-methylthiazol-5(2H)-ylidene]ethyl phosphate => 2-(2-Carboxy-4-methylthiazol-5-yl)ethyl phosphate. Reaction R09977. No gene is listed for this step.
6) New starting compound: Aminoimidazole ribotide => 4-Amino-2-methyl-5-(phosphooxymethyl)pyrimidine. Aminoimidazole ribotide + S-Adenosyl-L-methionine <=> 4-Amino-2-methyl-5-(phosphooxymethyl)pyrimidine + 5'-Deoxyadenosine + L-Methionine + Formate + CO (R03472, EC 4.1.99.17). Catalysed by phosphomethylpyrimidine synthase: thiC (HYPMC_1062).
7) 4-Amino-2-methyl-5-(phosphooxymethyl)pyrimidine => 4-Amino-5-hydroxymethyl-2-methylpyrimidine diphosphate. ATP + 4-Amino-2-methyl-5-(phosphooxymethyl)pyrimidine <=> ADP + 4-Amino-5-hydroxymethyl-2-methylpyrimidine diphosphate (R04509, EC 2.7.4.7). Catalysed by hydroxymethylpyrimidine/phosphomethylpyrimidine kinase: thiD (HYPMC_1905).
8) 4-Amino-5-hydroxymethyl-2-methylpyrimidine diphosphate + 2-(2-Carboxy-4-methylthiazol-5-yl)ethyl phosphate => Thiamin monophosphate. 4-Amino-5-hydroxymethyl-2-methylpyrimidine diphosphate + 2-(2-Carboxy-4-methylthiazol-5-yl)ethyl phosphate <=> Thiamin monophosphate + Diphosphate + CO2 (R10712, EC 2.5.1.3). Catalysed by thiamine-phosphate pyrophosphorylase: thiE (HYPMC_0734), HYPMC_0992.
9) Thiamin monophosphate => Thiamin diphosphate. ATP + Thiamin monophosphate <=> ADP + Thiamin diphosphate (R00617, EC 2.7.4.16). Catalysed by thiamine-monophosphate kinase: thiL (HYPMC_2767).

[Pyridoxal phosphate biosynthesis, erythrose-4P => pyridoxal-P (module M00124, partly present)]
1) D-Erythrose 4-phosphate <=> 4-Phospho-D-erythronate. Reaction R01825. No gene is listed for this step.
2) 4-Phospho-D-erythronate <=> 2-Oxo-3-hydroxy-4-phosphobutanoate. Reaction R04210. No gene is listed for this step.
3) 2-Oxo-3-hydroxy-4-phosphobutanoate <=> O-Phospho-4-hydroxy-L-threonine. O-Phospho-4-hydroxy-L-threonine + 2-Oxoglutarate <=> 2-Oxo-3-hydroxy-4-phosphobutanoate + L-Glutamate (R05085, EC 2.6.1.52). Catalysed by phosphoserine aminotransferase: serC (HYPMC_1030).
4) O-Phospho-4-hydroxy-L-threonine => 2-Amino-3-oxo-4-phosphonooxybutyrate. O-Phospho-4-hydroxy-L-threonine + NAD+ <=> 2-Amino-3-oxo-4-phosphonooxybutyrate + NADH + H+ (R05681, EC 1.1.1.262). Catalysed by 4-hydroxythreonine-4-phosphate dehydrogenase: pdxA (HYPMC_2057).
5) 2-Amino-3-oxo-4-phosphonooxybutyrate => 3-Amino-2-oxopropyl phosphate. 2-Amino-3-oxo-4-phosphonooxybutyrate <=> 3-Amino-2-oxopropyl phosphate + CO2 (R07406, EC 1.1.1.262). Catalysed by 4-hydroxythreonine-4-phosphate dehydrogenase: pdxA.
6) 3-Amino-2-oxopropyl phosphate => Pyridoxine phosphate. 3-Amino-2-oxopropyl phosphate + 1-Deoxy-D-xylulose 5-phosphate <=> Pyridoxine phosphate + Orthophosphate + 2 H2O (R05838, EC 2.6.99.2). Catalysed by pyridoxine 5-phosphate synthase: pdxJ (HYPMC_1175).
7) Pyridoxine phosphate => Pyridoxal phosphate. Pyridoxine phosphate + Oxygen <=> Hydrogen peroxide + Pyridoxal phosphate (R00278, EC 1.4.3.5). Catalysed by pyridoxamine 5'-phosphate oxidase: pdxH (HYPMC_2849).

[Pantothenate biosynthesis, valine/L-aspartate => pantothenate (module M00119, partly present)]
1) L-Valine <=> 3-Methyl-2-oxobutanoic acid. L-Valine + 2-Oxoglutarate <=> 3-Methyl-2-oxobutanoic acid + L-Glutamate (R01214, EC 2.6.1.42). Catalysed by branched-chain amino acid aminotransferase: HYPMC_0944.
2) 3-Methyl-2-oxobutanoic acid => 2-Dehydropantoate. 5,10-Methylenetetrahydrofolate + 3-Methyl-2-oxobutanoic acid + H2O <=> Tetrahydrofolate + 2-Dehydropantoate (R01226, EC 2.1.2.11). Catalysed by 3-methyl-2-oxobutanoate hydroxymethyltransferase: panB (HYPMC_3182).
3) 2-Dehydropantoate => (R)-Pantoate. (R)-Pantoate + NADP+ <=> 2-Dehydropantoate + NADPH + H+ (R02472, EC 1.1.1.169). Catalysed by 2-dehydropantoate 2-reductase: HYPMC_4106, panE (HYPMC_4899).
4) New starting compound: L-Aspartate => beta-Alanine. Reaction R00489. No gene is listed for this step.
5) (R)-Pantoate + beta-Alanine => Pantothenate. ATP + (R)-Pantoate + beta-Alanine <=> AMP + Diphosphate + Pantothenate (R02473, EC 6.3.2.1). Catalysed by pantoate--beta-alanine ligase: panC (HYPMC_1106).

[F420 biosynthesis, archaea (module M00378, partly present)]
1) 5-Amino-6-(1-D-ribitylamino)uracil => 5-Amino-5-(4-hydroxybenzyl)-6-(D-ribitylimino)-5,6-dihydrouracil. Reaction R12161. No gene is listed for this step.
2) 5-Amino-5-(4-hydroxybenzyl)-6-(D-ribitylimino)-5,6-dihydrouracil => 7,8-Didemethyl-8-hydroxy-5-deazariboflavin. Reaction R12162. No gene is listed for this step.
3) New starting compound: (2S)-2-Phospholactate => (2S)-Lactyl-2-diphospho-5'-guanosine. (2S)-2-Phospholactate + GTP <=> (2S)-Lactyl-2-diphospho-5'-guanosine + Diphosphate (R09397, EC 2.7.7.68). Catalysed by 2-phospho-L-lactate/phosphoenolpyruvate guanylyltransferase: HYPMC_3548.
4) (2S)-Lactyl-2-diphospho-5'-guanosine + 7,8-Didemethyl-8-hydroxy-5-deazariboflavin => Coenzyme F420-0. 7,8-Didemethyl-8-hydroxy-5-deazariboflavin + (2S)-Lactyl-2-diphospho-5'-guanosine <=> Coenzyme F420-0 + GMP (R09398, EC 2.7.8.28). Catalysed by LPPG:FO 2-phospho-L-lactate transferase: HYPMC_3549.
5) Coenzyme F420-0 => Coenzyme F420-1. Coenzyme F420-0 + GTP + L-Glutamate <=> Coenzyme F420-1 + GDP + Orthophosphate (R09399, EC 6.3.2.31). Catalysed by coenzyme F420-0:L-glutamate ligase / coenzyme F420-1:gamma-L-glutamate ligase: cofE (HYPMC_3550).
6) Coenzyme F420-1 => Coenzyme F420. Coenzyme F420-1 + GTP + L-Glutamate <=> Coenzyme F420 + GDP + Orthophosphate (R09400, EC 6.3.2.34). Catalysed by coenzyme F420-0:L-glutamate ligase / coenzyme F420-1:gamma-L-glutamate ligase: cofE.

[Methanofuran biosynthesis (module M00935, partly present)]
1) D-Glyceraldehyde 3-phosphate => (5-Formylfuran-3-yl)methyl phosphate. (5-Formylfuran-3-yl)methyl phosphate + Orthophosphate + 2 H2O <=> 2 D-Glyceraldehyde 3-phosphate (R10935, EC 4.2.3.153). Catalysed by (5-formylfuran-3-yl)methyl phosphate synthase: HYPMC_1616.
2) (5-Formylfuran-3-yl)methyl phosphate => [5-(Aminomethyl)furan-3-yl]methyl phosphate. Reaction R11038. No gene is listed for this step.
3) [5-(Aminomethyl)furan-3-yl]methyl phosphate => [5-(Aminomethyl)furan-3-yl]methyl diphosphate. [5-(Aminomethyl)furan-3-yl]methyl phosphate + ATP <=> [5-(Aminomethyl)furan-3-yl]methyl diphosphate + ADP (R11039, EC 2.7.4.31). Catalysed by 5-(aminomethyl)-3-furanmethanol phosphate kinase: HYPMC_1618.
4) New starting compound: L-Tyrosine => Tyramine. Reaction R00736. No gene is listed for this step.
5) Tyramine => gamma-Glutamyltyramine. Reaction R10902. No gene is listed for this step.
6) [5-(Aminomethyl)furan-3-yl]methyl diphosphate + gamma-Glutamyltyramine => (4-{4-[2-(gamma-L-Glutamylamino)ethyl]phenoxymethyl}furan-2-yl)methanamine. [5-(Aminomethyl)furan-3-yl]methyl diphosphate + gamma-Glutamyltyramine <=> (4-{4-[2-(gamma-L-Glutamylamino)ethyl]phenoxymethyl}furan-2-yl)methanamine + Diphosphate (R11040, EC 2.5.1.131). Catalysed by (4-(4-[2-(gamma-L-glutamylamino)ethyl]phenoxymethyl)furan-2-yl)methanamine synthase: HYPMC_1622.

[Further reactions]
* Demethylmenaquinol => Menaquinol. Demethylmenaquinol + S-Adenosyl-L-methionine <=> Menaquinol + S-Adenosyl-L-homocysteine (R09736, EC 2.1.1.163). Catalysed by demethylmenaquinone methyltransferase / 2-methoxy-6-polyprenyl-1,4-benzoquinol methylase: ubiE.
* Coproporphyrin III => Fe-coproporphyrin III. Fe-coproporphyrin III + 2 H+ <=> Coproporphyrin III + Fe2+ (R11329, EC 4.99.1.9). Catalysed by protoporphyrin/coproporphyrin ferrochelatase: hemH.
* Glycine => 5-Aminolevulinate. Succinyl-CoA + Glycine <=> 5-Aminolevulinate + CoA + CO2 (R00830, EC 2.3.1.37). Catalysed by 5-aminolevulinate synthase: hemA (HYPMC_2777).
* Sirohydrochlorin => Siroheme. Siroheme + 2 H+ <=> Fe2+ + Sirohydrochlorin (R02864, EC 4.99.1.4). Catalysed by uroporphyrin-III C-methyltransferase / precorrin-2 dehydrogenase / sirohydrochlorin ferrochelatase: HYPMC_0681, HYPMC_1161, HYPMC_3968.
* D-Glucose 1-phosphate => UDP-glucose. UTP + D-Glucose 1-phosphate <=> Diphosphate + UDP-glucose (R00289, EC 2.7.7.9). Catalysed by UTP--glucose-1-phosphate uridylyltransferase: galU (HYPMC_0740).
* UDP-glucose => UDP-glucuronate. UDP-glucose + H2O + 2 NAD+ <=> UDP-glucuronate + 2 NADH + 2 H+ (R00286, EC 1.1.1.22). Catalysed by UDPglucose 6-dehydrogenase: ugdH (HYPMC_4296).
* 3-Aminopropanal => beta-Alanine. 3-Aminopropanal + NAD+ + H2O <=> beta-Alanine + NADH + H+ (R00904, EC 1.2.1.3). Catalysed by aldehyde dehydrogenase (NAD+): HYPMC_0256.
* 8-Amino-7-(carboxyamino)nonanoate => Dethiobiotin. 8-Amino-7-(carboxyamino)nonanoate + ATP <=> Dethiobiotin + ADP + Orthophosphate (R12934, EC 6.3.3.3). Catalysed by dethiobiotin synthetase: bioD.
* Chorismate => 4-Amino-4-deoxychorismate. Chorismate + L-Glutamine <=> 4-Amino-4-deoxychorismate + L-Glutamate (R01716, EC 2.6.1.85). Catalysed by para-aminobenzoate synthetase / 4-amino-4-deoxychorismate lyase: HYPMC_4204.
* 4-Amino-4-deoxychorismate => 4-Aminobenzoate. 4-Amino-4-deoxychorismate <=> 4-Aminobenzoate + Pyruvate (R05553, EC 4.1.3.38). Catalysed by para-aminobenzoate synthetase / 4-amino-4-deoxychorismate lyase: HYPMC_4204.
* Phylloquinone => Phylloquinol. Phylloquinone + NADH + H+ <=> Phylloquinol + NAD+ (R03816, EC 1.6.5.2). Catalysed by NAD(P)H dehydrogenase (quinone): HYPMC_2775, wrbA (HYPMC_4273).
* Heme => Heme O. Heme + H2O + trans,trans-Farnesyl diphosphate <=> Heme O + Diphosphate (R07411, EC 2.5.1.141). Catalysed by heme o synthase: coxE (HYPMC_4184).
* Heme O => Heme A. Heme O + H2O + 2 Acceptor <=> Heme A + 2 Reduced acceptor (R07412, EC 1.17.99.9). Catalysed by heme a synthase: HYPMC_2612.
* GTP => 7,8-Dihydroneopterin 3'-triphosphate. GTP + H2O <=> 7,8-Dihydroneopterin 3'-triphosphate + Formate (R00424, EC 3.5.4.16). Catalysed by GTP cyclohydrolase IA: folE (HYPMC_0642).
* 7,8-Dihydroneopterin 3'-triphosphate => 6-Pyruvoyltetrahydropterin. 7,8-Dihydroneopterin 3'-triphosphate <=> 6-Pyruvoyltetrahydropterin + Triphosphate (R04286, EC 4.2.3.12). Catalysed by 6-pyruvoyltetrahydropterin/6-carboxytetrahydropterin synthase: queD (HYPMC_1960).
* 4-Methyl-5-(2-phosphooxyethyl)thiazole + 4-Amino-5-hydroxymethyl-2-methylpyrimidine diphosphate => Thiamin monophosphate. 4-Amino-5-hydroxymethyl-2-methylpyrimidine diphosphate + 4-Methyl-5-(2-phosphooxyethyl)thiazole <=> Diphosphate + Thiamin monophosphate (R03223, EC 2.5.1.3). Catalysed by thiamine-phosphate pyrophosphorylase: thiE, HYPMC_0992.
* Menaquinone => Menaquinol. Menaquinone + H+ + NADH <=> Menaquinol + NAD+ (R02964, EC 1.6.5.2). Catalysed by NAD(P)H dehydrogenase (quinone): HYPMC_2775, wrbA.
* NAD+ => NADP+. ATP + NAD+ <=> ADP + NADP+ (R00104, EC 2.7.1.23). Catalysed by NAD+ kinase: ppnK (HYPMC_2421).
* 6-Hydroxymethyl-7,8-dihydropterin diphosphate => N-[(7,8-Dihydropterin-6-yl)methyl]-4-(beta-D-ribofuranosyl)aniline 5'-phosphate. 6-Hydroxymethyl-7,8-dihydropterin diphosphate + 4-(beta-D-Ribofuranosyl)aniline 5'-phosphate <=> N-[(7,8-Dihydropterin-6-yl)methyl]-4-(beta-D-ribofuranosyl)aniline 5'-phosphate + Diphosphate (R10339, EC 2.5.1.105). Catalysed by 7,8-dihydropterin-6-yl-methyl-4-(beta-D-ribofuranosyl)aminobenzene 5'-phosphate synthase: HYPMC_3395.
* Dihydrofolate <=> Folate. Dihydrofolate + NAD+ <=> Folate + NADH + H+ (R02235, EC 1.5.1.3). Catalysed by dihydrofolate reductase: dfrA.
* Folate => Tetrahydrofolate. Tetrahydrofolate + 2 NAD+ <=> Folate + 2 NADH + 2 H+ (R00937, EC 1.5.1.3). Catalysed by dihydrofolate reductase: dfrA.
* Tetrahydrofolate <=> THF-L-glutamate. ATP + Tetrahydrofolate + L-Glutamate <=> ADP + Orthophosphate + THF-L-glutamate (R00942, EC 6.3.2.17). Catalysed by dihydrofolate synthase / folylpolyglutamate synthase: folC.
* Folate => Tetrahydrofolate. Tetrahydrofolate + 2 NADP+ <=> Folate + 2 NADPH + 2 H+ (R00940, EC 1.5.1.3). Catalysed by dihydrofolate reductase: dfrA.
* Dihydrofolate <=> Folate. Dihydrofolate + NADP+ <=> Folate + NADPH + H+ (R02236, EC 1.5.1.3). Catalysed by dihydrofolate reductase: dfrA.
* UDP-glucuronate <=> UDP-D-galacturonate (R01385, EC 5.1.3.6). Catalysed by UDP-glucuronate 4-epimerase: HYPMC_2845.
* 4-Amino-5-hydroxymethyl-2-methylpyrimidine => 4-Amino-2-methyl-5-(phosphooxymethyl)pyrimidine. ATP + 4-Amino-5-hydroxymethyl-2-methylpyrimidine <=> ADP + 4-Amino-2-methyl-5-(phosphooxymethyl)pyrimidine (R03471, EC 2.7.1.49). Catalysed by hydroxymethylpyrimidine/phosphomethylpyrimidine kinase: thiD.
* Enzyme N6-(dihydrolipoyl)lysine <=> Enzyme N6-(lipoyl)lysine. Enzyme N6-(dihydrolipoyl)lysine + NAD+ <=> Enzyme N6-(lipoyl)lysine + NADH + H+ (R07618, EC 1.8.1.4). Catalysed by dihydrolipoyl dehydrogenase: lpdA (HYPMC_0538), lpd (HYPMC_4522).
* Pyridoxal <=> Pyridoxal phosphate. ATP + Pyridoxal <=> ADP + Pyridoxal phosphate (R00174, EC 2.7.1.35). Catalysed by pyridoxine kinase: HYPMC_4593.
* L-Methionine => S-Adenosyl-L-methionine. Orthophosphate + Diphosphate + S-Adenosyl-L-methionine <=> ATP + L-Methionine + H2O (R00177, EC 2.5.1.6). Catalysed by S-adenosylmethionine synthetase: metK (HYPMC_4769).
* Nicotinate => Nicotinate D-ribonucleotide. Nicotinate D-ribonucleotide + Diphosphate + ADP + Orthophosphate <=> Nicotinate + 5-Phospho-alpha-D-ribose 1-diphosphate + ATP + H2O + H+ (R01724, EC 6.3.4.21). Catalysed by nicotinate phosphoribosyltransferase: HYPMC_0279.
* Cob(I)alamin => Cobamide coenzyme. ATP + Cob(I)alamin <=> Triphosphate + Cobamide coenzyme (R01492, EC 2.5.1.17). Catalysed by cob(I)alamin adenosyltransferase: meaD; cob(I)alamin adenosyltransferase: cobO.
* Pyridoxine <=> Pyridoxine phosphate. ATP + Pyridoxine <=> ADP + Pyridoxine phosphate (R01909, EC 2.7.1.35). Catalysed by pyridoxine kinase: HYPMC_4593.
* 7,8-Dihydromethanopterin => 5,6,7,8-Tetrahydromethanopterin. 5,6,7,8-Tetrahydromethanopterin + NADP+ <=> 7,8-Dihydromethanopterin + H+ + NADPH (R03388, EC 1.5.1.47). Catalysed by dihydromethanopterin reductase: dmrA (HYPMC_1563).
* 5,6,7,8-Tetrahydromethanopterin => Tetrahydrosarcinapterin. ATP + 5,6,7,8-Tetrahydromethanopterin + L-Glutamate <=> ADP + Orthophosphate + Tetrahydrosarcinapterin (R09594, EC 6.3.2.33). Catalysed by tetrahydromethanopterin:alpha-L-glutamate ligase: HYPMC_1626.
* L-Cysteine => [Enzyme]-S-sulfanylcysteine. [Enzyme]-cysteine + L-Cysteine <=> [Enzyme]-S-sulfanylcysteine + L-Alanine (R07460, EC 2.8.1.7). Catalysed by cysteine desulfurase: HYPMC_1094, iscS (HYPMC_3669).
* Reduced FMN => Dimethylbenzimidazole. Reduced FMN + Oxygen <=> Dimethylbenzimidazole + D-Erythrose 4-phosphate + H2O (R09083, EC 1.13.11.79). Catalysed by 5,6-dimethylbenzimidazole synthase: HYPMC_2288.
* 7,8-Dihydrobiopterin => Tetrahydrobiopterin. Tetrahydrobiopterin + NADP+ <=> 7,8-Dihydrobiopterin + NADPH + H+ (R11765, EC 1.5.1.3). Catalysed by dihydrofolate reductase: dfrA.
* THF-polyglutamate <=> THF-polyglutamate. ATP + THF-polyglutamate(n) + L-Glutamate <=> ADP + Orthophosphate + THF-polyglutamate(n+1) (R04241, EC 6.3.2.17). Catalysed by dihydrofolate synthase / folylpolyglutamate synthase: folC.

[Modules complete in this genome]
* Adenine ribonucleotide biosynthesis, IMP => ADP,ATP (M00049)
* Pyrimidine ribonucleotide biosynthesis, UMP => UDP/UTP,CDP/CTP (M00052)
* C1-unit interconversion, prokaryotes (M00140)
* NAD biosynthesis, aspartate => quinolinate => NAD (M00115)
* Glutathione biosynthesis, glutamate => glutathione (M00118)
* Coenzyme A biosynthesis, pantothenate => CoA (M00120)
* Biotin biosynthesis, pimeloyl-ACP/CoA => biotin (M00123)
* Lipoic acid biosynthesis, plants and bacteria, octanoyl-ACP => dihydrolipoyl-E2/H (M00881)
* Molybdenum cofactor biosynthesis, GTP => molybdenum cofactor (M00880)
* Cobalamin biosynthesis, aerobic, uroporphyrinogen III => precorrin 2 => cobyrinate a,c-diamide (M00925)
